One subsystem of GCA_900106755.1 (dienerlab/2026_strain_course), a genome-scale metabolic model of an organism or community that the file does not name: 7 reactions and 5 genes.

1. ATP:acetate phosphotransferase, EC 2.7.2.1
   ATP + Acetate ⇌ ADP + Acetylphosphate  (cytosol)
   Genes: FNNN01000009_1_44 or FNNN01000012_1_77
   KEGG R00315; MetaNetX MNXR95269

2. ATP:propanoate phosphotransferase, EC 2.7.2.15, 2.7.2.1
   ATP + Propionate ⇌ ADP + Propionyl phosphate  (cytosol)
   Genes: FNNN01000009_1_44 or FNNN01000012_1_77
   KEGG R01353; MetaNetX MNXR106946

3. propanoyl-CoA:phosphate propanoyltransferase, EC 2.3.1.222
   Phosphate + Propionyl-CoA ⇌ CoA + Propionyl phosphate  (cytosol)
   Genes: FNNN01000009_1_45
   KEGG R00921; MetaNetX MNXR102416

4. ATP:butanoate 1-phosphotransferase, EC 2.7.2.7, 2.7.2.1, 2.7.2.15, 2.7.2.14
   ATP + Butyrate ⇌ ADP + Butanoylphosphate  (cytosol)
   Genes: FNNN01000019_1_75
   KEGG R01688; MetaNetX MNXR107122

5. ATP:branched-chain-fatty-acid 1-phosphotransferase, EC 2.7.2.7, 2.7.2.1, 2.7.2.15, 2.7.2.14
   H+ + ATP + Isobutyrate ⇌ ADP + 2-Methylpropionyl phosphate  (cytosol)
   Genes: FNNN01000019_1_75
   KEGG R04002; MetaNetX MNXR108581

6. propanoyl-CoA:formate C-propanoyltransferase, EC 2.3.1.-, 2.3.1.54
   CoA + 2-Oxobutyrate → Formate + Propionyl-CoA  (cytosol)
   Genes: FNNN01000006_1_137
   KEGG R06987; MetaNetX MNXR102135

7. 2-iminopropanoate deaminase, EC 3.5.99.10
   H2O + 2-iminiopropanoate → Pyruvate + NH3  (cytosol)

Genes: FNNN01000009_1_44, FNNN01000012_1_77, FNNN01000009_1_45, FNNN01000019_1_75, FNNN01000006_1_137

Subsystem: L-threonine degradation I